Cholesterol metabolism in Salmonella enterica subsp enterica serovar Enteritidis str CDC 2010K 1559
Subsystem of AGORA2 Salmonella enterica subsp enterica serovar Enteritidis str CDC 2010K 1559, a genome-scale metabolic model of Salmonella enterica subsp enterica serovar Enteritidis str CDC 2010K 1559, version 2.01. It holds 4 reactions and 3 genes.

1. Dimethylallyltranstransferase (DMATT), EC 2.5.1.1
   Dimethylallyl diphosphate + Isopentenyl diphosphate => Geranyl diphosphate + Diphosphate  (cytosol)
   Genes: unknown genes and SEEE1559_RS44900 and SEEE1559_RS30995
   Rhea 22411; KEGG R01658; MetaNetX MNXR97512

2. Geranyltranstransferase (GRTT), EC 2.5.1.10
   Geranyl diphosphate + Isopentenyl diphosphate => Farnesyl diphosphate + Diphosphate  (cytosol)
   Genes: SEEE1559_RS30995 and SEEE1559_RS44900 and unknown genes
   Rhea 19364; KEGG R02003; MetaNetX MNXR99634

3. Farnesyltranstransferase (FRTT), EC 2.5.1.29
   Farnesyl diphosphate + Isopentenyl diphosphate => 2-trans,6-trans,10-trans-geranylgeranyl diphosphate(3-) + Diphosphate  (cytosol)
   Genes: SEEE1559_RS30995
   MetaNetX MNXR55435

4. Farnesyltranstransferase (Trans, Trans, Cis-Geranylgeranyl Diphosphate-Generating) (FT), EC 2.5.1.-
   Farnesyl diphosphate + Isopentenyl diphosphate => Diphosphate + trans,trans,cis-Geranylgeranyl diphosphate  (cytosol)
   Genes: SEEE1559_RS29540
   MetaNetX MNXR99666